AGORA2 Mycobacterium abscessus M172: genome-scale metabolic model of Mycobacterium abscessus M172 (version 2.01)
AGORA2 reconstructs the metabolism of human-associated microbes: drafts from KBase/ModelSEED refined with the DEMETER pipeline (Heinken et al. 2023, PMID 36658342).

The model has 1311 reactions, 1159 metabolites and 1081 genes. Metabolites by compartment: cytoplasm 1031, extracellular 128.
Reactions are grouped by the subsystem they have in other AGORA2 strains.

Subsystems (reactions, genes):
- Fatty acid synthesis: 149, 90
- Glycerophospholipid metabolism: 143, 24
- Exchange/demand reaction: 142, 112
- Transport, extracellular: 133, 93
- Cell wall biosynthesis: 56, 21
- Nucleotide interconversion: 52, 35
- Valine, leucine, and isoleucine metabolism: 36, 77
- Vitamin B12 metabolism: 31, 23
- Respiration: 26, 44
- Glycolysis/gluconeogenesis: 24, 41
- Citric acid cycle: 23, 33
- Arginine and proline metabolism: 23, 28
- Folate metabolism: 23, 19
- Ubiquinone and other terpenoid-quinone biosynthesis: 19, 11
- Glycine, serine, alanine, and threonine metabolism: 18, 29
- Peptide metabolism: 18, 6
- Methionine and cysteine metabolism: 17, 22
- Pentose phosphate pathway: 17, 16
- NAD metabolism: 16, 17
- Terpenoid backbone biosynthesis: 15, 9
- Purine catabolism: 13, 14
- Histidine metabolism: 13, 22
- Phenylalanine metabolism: 13, 21
- Purine synthesis: 12, 17
- Thiamine metabolism: 12, 19
- Vitamin B2 metabolism: 12, 9
- Lysine metabolism: 11, 12
- Pyruvate metabolism: 11, 27
- CoA synthesis: 11, 10
- Glyoxylate and dicarboxylate metabolism: 11, 18
- Glutamate metabolism: 10, 16
- Aminosugar metabolism: 10, 10
- Heme synthesis: 10, 9
- Tryptophan metabolism: 9, 25
- Fatty acid oxidation: 9, 26
- Alanine and aspartate metabolism: 9, 14
- Sulfur metabolism: 9, 22
- Pyrimidine synthesis: 9, 13
- Butanoate metabolism: 8, 35
- Vitamin B6 metabolism: 8, 13
- Propanoate metabolism: 8, 43
- Biotin metabolism: 7, 5
- Nitrogen metabolism: 7, 5
- Pyrimidine catabolism: 7, 6
- Tyrosine metabolism: 6, 13
- Urea cycle: 6, 11
- Fructose and mannose metabolism: 6, 8
- Glutathione metabolism: 5, 9
- Beta-alanine metabolism: 5, 14
- Galactose metabolism: 5, 7
- Unassigned: 5, 3
- Drug metabolism: 4, 4
- Nucleotide salvage pathway: 4, 4
- Benzoate degradation: 4, 6
- Starch and sucrose metabolism: 4, 5
- Inositol phosphate metabolism: 4, 2
- Cholesterol metabolism: 3, 2
- Naphthalene degradation: 3, 2
- ROS detoxification: 3, 11
- Polycyclic aromatic hydrocarbon degradation: 2, 2
- Pentose and glucuronate interconversions: 2, 3
- Oxidative phosphorylation: 2, 8
- Others: 2, 2
- Nucleotide sugar metabolism: 2, 2
- tRNA Charging: 2, 2
- Tetrahydrobiopterin metabolism: 2, 2
- Ascorbate and aldarate metabolism: 2, 1
- Squalene and cholesterol synthesis: 2, 2
- Carbon fixation pathways in prokaryotes: 1, 23
- Aminobenzoate degradation: 1, 1
- Miscellaneous: 1, 6
- Selenoamino acid metabolism: 1, 2
- Lipopolysaccharide biosynthesis: 1, 1
- Reactions with no subsystem: 1, 0